# De Novo Triacylglycerol Biosynthesis TG(a-21:0/22:0/a-13:0) (SMP0038197, PW039101)

Organism: Homo sapiens
Category: Metabolic

## Summary
A triglyceride (TG, triacylglycerol, TAG, or triacylglyceride) is an ester derived from glycerol and three fatty acids. Triglycerides are the main constituents of body fat in humans and other animals, as well as vegetable fat. They are also present in the blood to enable the bidirectional transference of adipose fat and blood glucose from the liver, and are a major component of human skin oils. (Wikipedia) De novo biosynthesis of triglycerides is also known as the phosphatidic acid pathway, and it is mainly associated with the liver and adipose tissue. All membrane-localized enzymes are coloured dark green in the image. First, dihydroxyacetone phosphate (or glycerone phosphate) from glycolysis is used by the cytosolic enzyme glycerol-3-phosphate dehydrogenase [NAD(+)] to synthesize sn-glycerol 3-phosphate. Second, the mitochondrial outer membrane enzyme glycerol-3-phosphate acyltransferase esterifies an acyl-group to the sn-1 position of sn-glycerol 3-phosphate to form 1-acyl-sn-glycerol 3-phosphate (lysophosphatidic acid or LPA). The next three steps are localized to the endoplasmic reticulum membrane. The enzyme 1-acyl-sn-glycerol-3-phosphate acyltransferase converts LPA into phosphatidic acid (1,2-diacyl-sn-glycerol 3-phosphate) by esterifying an acyl-group to the sn-2 position of the glycerol backbone. Next, magnesium-dependent phosphatidate phosphatase catalyzes the conversion of phosphatidic acid into diacylglycerol. Last, the enzyme diacylglycerol O-acyltransferase synthesizes triacylglycerol from diacylglycerol and a fatty acyl-CoA.

## Proteins
Glycerol-3-phosphate acyltransferase 1, mitochondrial (GPAM, Q9HCL2); Glycerol-3-phosphate dehydrogenase [NAD(+)], cytoplasmic (GPD1, P21695); 1-acyl-sn-glycerol-3-phosphate acyltransferase alpha (AGPAT1, Q99943); Diacylglycerol O-acyltransferase 1 (DGAT1, O75907); Phosphatidate phosphatase LPIN1 (LPIN1, Q14693)

## Metabolites
Anteisoheneicosanoyl-CoA; Anteisotridecanoyl-CoA; Coenzyme A; DG(a-21:0/22:0/0:0); Dihydroxyacetone phosphate; Docosanoyl-CoA; Glycerol 3-phosphate; Hydrogen Ion; LPA(a-21:0/0:0); NAD; NADH; PA(a-21:0/22:0); Phosphate; TG(a-21:0/22:0/a-13:0); Water

## Steps
1. NADH + Dihydroxyacetone phosphate + Hydrogen Ion => NAD + Glycerol 3-phosphate; catalyst: Glycerol-3-phosphate dehydrogenase [NAD(+)], cytoplasmic (GPD1)
2. Anteisoheneicosanoyl-CoA + Glycerol 3-phosphate => Coenzyme A + LPA(a-21:0/0:0); catalyst: Glycerol-3-phosphate acyltransferase 1, mitochondrial (GPAM)
3. Docosanoyl-CoA + LPA(a-21:0/0:0) => Coenzyme A + PA(a-21:0/22:0); catalyst: 1-acyl-sn-glycerol-3-phosphate acyltransferase alpha (AGPAT1)
4. Water + PA(a-21:0/22:0) => DG(a-21:0/22:0/0:0) + Phosphate; catalyst: Phosphatidate phosphatase LPIN1 (LPIN1)
5. Anteisotridecanoyl-CoA + DG(a-21:0/22:0/0:0) => Coenzyme A + TG(a-21:0/22:0/a-13:0); catalyst: Diacylglycerol O-acyltransferase 1 (DGAT1)

## Linked pathways
Glycolysis via Dihydroxyacetone phosphate

## References
PMID 18238778, PMID 21873652, PMID 16214399, PMID 8944226, PMID 24549054, PMID 7772607, PMID 14702039, PMID 17974005